Chlorocyclohexane and chlorobenzene degradation in Chlamydia pneumoniae AR39
Subsystem of 115711.10 (emmamglass/PATHGENN), a genome-scale metabolic model of Chlamydia pneumoniae AR39. It holds 4 reactions and 1 gene.
The model file names no subsystems; reactions are grouped by the subsystem or pathway that their identifiers have in BiGG, VMH, KEGG or MetaCyc, so a group may be only a fragment of its pathway.
The model names genes by KEGG entries, such as dia:Dtpsy_1592. These are probably homologs, not this organism's own genes.

- 1,3,4,6-Tetrachloro-1,4-cyclohexadiene + H2O ⇌ H+ + Cl- + 2,4,5-Trichloro-2,5-cyclohexadiene-1-ol in the cytosol. 1,3,4,6-Tetrachloro-1,4-cyclohexadiene chlorohydrolase (EC 3.8.1.5), encoded by dia:Dtpsy_1592.
- 2,4,5-Trichloro-2,5-cyclohexadiene-1-ol + H2O ⇌ Cl- + 2,5-Dichloro-2,5-cyclohexadiene-1,4-diol + H+ in the cytosol. LINB2-RXN (EC 3.8.1.5), encoded by dia:Dtpsy_1592.
- beta-BHC + H2O ⇌ beta-2,3,4,5,6-Pentachlorocyclohexanol + H+ + Cl- in the cytosol. beta-hexachlorocyclohexane halidohydrolase (EC 3.8.1.5), encoded by dia:Dtpsy_1592.
- H2O + beta-2,3,4,5,6-Pentachlorocyclohexanol ⇌ beta-2,3,5,6-Tetrachloro-1,4-cyclohexanediol + H+ + Cl- in the cytosol. beta-2,3,4,5,6-Pentachlorocyclohexanol halidohydrolase (EC 3.8.1.5), encoded by dia:Dtpsy_1592.